Pathway: Biosynthesis of secondary metabolites - Pseudomonas agarici
KEGG pathway pagb01110
Organism: Pseudomonas agarici (Prokaryotes > Bacteria > other Gammaproteobacteria > Pseudomonas)
The steps and any description are KEGG's general ones. This genome's genes are matched to them by orthology.
Only part of this genome's gene assignments is listed here.
Class: Pathway map

Histidine biosynthesis, PRPP => histidine (module M00026, complete in this genome)
Step 1: 5-Phospho-alpha-D-ribose 1-diphosphate <=> 1-(5-Phospho-D-ribosyl)-ATP. 1-(5-Phospho-D-ribosyl)-ATP + Diphosphate <=> ATP + 5-Phospho-alpha-D-ribose 1-diphosphate (R01071, EC 2.4.2.17). Catalysed by ATP phosphoribosyltransferase: hisG (AWM79_03250); ATP phosphoribosyltransferase regulatory subunit: hisZ (AWM79_19605).
Step 2: 1-(5-Phospho-D-ribosyl)-ATP <=> Phosphoribosyl-AMP. 1-(5-Phospho-D-ribosyl)-ATP + H2O <=> Phosphoribosyl-AMP + Diphosphate (R04035, EC 3.6.1.31). Catalysed by phosphoribosyl-ATP pyrophosphohydrolase: AWM79_17485.
Step 3: Phosphoribosyl-AMP <=> 5-(5-Phospho-D-ribosylaminoformimino)-1-(5-phosphoribosyl)-imidazole-4-carboxamide. Phosphoribosyl-AMP + H2O <=> 5-(5-Phospho-D-ribosylaminoformimino)-1-(5-phosphoribosyl)-imidazole-4-carboxamide (R04037, EC 3.5.4.19). Catalysed by phosphoribosyl-AMP cyclohydrolase: hisI (AWM79_17480).
Step 4: 5-(5-Phospho-D-ribosylaminoformimino)-1-(5-phosphoribosyl)-imidazole-4-carboxamide <=> N-(5'-Phospho-D-1'-ribulosylformimino)-5-amino-1-(5''-phospho-D-ribosyl)-4-imidazolecarboxamide. Reaction R04640.
Step 5: N-(5'-Phospho-D-1'-ribulosylformimino)-5-amino-1-(5''-phospho-D-ribosyl)-4-imidazolecarboxamide <=> D-erythro-1-(Imidazol-4-yl)glycerol 3-phosphate. N-(5'-Phospho-D-1'-ribulosylformimino)-5-amino-1-(5''-phospho-D-ribosyl)-4-imidazolecarboxamide + L-Glutamine <=> D-erythro-1-(Imidazol-4-yl)glycerol 3-phosphate + 1-(5'-Phosphoribosyl)-5-amino-4-imidazolecarboxamide + L-Glutamate (R04558, EC 4.3.2.10). Catalysed by imidazole glycerol-phosphate synthase subunit HisH: hisH (AWM79_15120).
Step 6: D-erythro-1-(Imidazol-4-yl)glycerol 3-phosphate <=> 3-(Imidazol-4-yl)-2-oxopropyl phosphate. Reaction R03457.
Step 7: 3-(Imidazol-4-yl)-2-oxopropyl phosphate <=> L-Histidinol phosphate. L-Histidinol phosphate + 2-Oxoglutarate <=> 3-(Imidazol-4-yl)-2-oxopropyl phosphate + L-Glutamate (R03243, EC 2.6.1.9). Catalysed by histidinol-phosphate aminotransferase: AWM79_03260.
Step 8: L-Histidinol phosphate <=> L-Histidinol. Reaction R03013.
Step 9: L-Histidinol <=> L-Histidinal. Reaction R03012.
Step 10: L-Histidinal <=> L-Histidine. Reaction R01163.

Glyoxylate cycle (module M00012, partly present)
Step 1: Acetyl-CoA + Oxaloacetate <=> Citrate. Citrate + CoA <=> Acetyl-CoA + H2O + Oxaloacetate (R00351, EC 2.3.3.5). Catalysed by 2-methylcitrate synthase: AWM79_23200.
Step 2: Citrate <=> cis-Aconitate. Citrate <=> cis-Aconitate + H2O (R01325, EC 4.2.1.3). Catalysed by aconitate hydratase 2 / 2-methylisocitrate dehydratase: AWM79_22225.
Step 3: cis-Aconitate <=> Isocitrate. Isocitrate <=> cis-Aconitate + H2O (R01900, EC 4.2.1.3). Catalysed by aconitate hydratase 2 / 2-methylisocitrate dehydratase: AWM79_22225.
Step 4: Isocitrate <=> Glyoxylate. Reaction R00479.
Step 5: Acetyl-CoA + Glyoxylate <=> (S)-Malate. (S)-Malate + CoA <=> Acetyl-CoA + H2O + Glyoxylate (R00472, EC 2.3.3.9). Catalysed by malate synthase: AWM79_00520.
Step 6: (S)-Malate <=> Oxaloacetate. Reaction R00342.

Further reactions
  trans,trans-Farnesyl diphosphate <=> Presqualene diphosphate. 2 trans,trans-Farnesyl diphosphate <=> Diphosphate + Presqualene diphosphate (R00702, EC 2.5.1.96). Catalysed by 4,4'-diapophytoene synthase: AWM79_06215.
  3-Oxo-OPC8-CoA <=> OPC6-CoA. OPC6-CoA + Acetyl-CoA <=> CoA + 3-Oxo-OPC8-CoA (R07891, EC 2.3.1.16). Catalysed by acetyl-CoA acyltransferase: fadA (AWM79_22350).
  3-Oxo-OPC6-CoA <=> OPC4-CoA. OPC4-CoA + Acetyl-CoA <=> CoA + 3-Oxo-OPC6-CoA (R07895, EC 2.3.1.16). Catalysed by acetyl-CoA acyltransferase: fadA.
  3-Oxo-OPC4-CoA <=> (+)-7-Isojasmonic acid CoA. (+)-7-Isojasmonic acid CoA + Acetyl-CoA <=> CoA + 3-Oxo-OPC4-CoA (R07899, EC 2.3.1.16). Catalysed by acetyl-CoA acyltransferase: fadA.
  Acetyl-CoA <=> Acetoacetyl-CoA. 2 Acetyl-CoA <=> CoA + Acetoacetyl-CoA (R00238, EC 2.3.1.16, 2.3.1.9). Catalysed by acetyl-CoA C-acetyltransferase: AWM79_05275, AWM79_19135; acetyl-CoA acyltransferase: fadA.
  1,4-Dihydroxy-2-naphthoyl-CoA <=> 1,4-Dihydroxy-2-naphthoate. 1,4-Dihydroxy-2-naphthoyl-CoA + H2O <=> 1,4-Dihydroxy-2-naphthoate + CoA (R07262, EC 3.1.2.28). Catalysed by 1,4-dihydroxy-2-naphthoyl-CoA hydrolase: AWM79_17805.
  Pyruvate <=> (S)-2-Acetolactate. (S)-2-Acetolactate + CO2 <=> 2 Pyruvate (R00226, EC 2.2.1.6). Catalysed by acetolactate synthase I/III small subunit: ilvH (AWM79_18205).
  3-Methyl-2-oxobutanoic acid <=> L-Valine. L-Valine + 2-Oxoglutarate <=> 3-Methyl-2-oxobutanoic acid + L-Glutamate (R01214, EC 2.6.1.42). Catalysed by branched-chain amino acid aminotransferase: AWM79_07805.
  2-Oxobutanoate <=> (S)-2-Aceto-2-hydroxybutanoate. Pyruvate + 2-Oxobutanoate <=> (S)-2-Aceto-2-hydroxybutanoate + CO2 (R08648, EC 2.2.1.6). Catalysed by acetolactate synthase I/III small subunit: ilvH.
  (S)-3-Methyl-2-oxopentanoic acid <=> L-Isoleucine. L-Isoleucine + 2-Oxoglutarate <=> (S)-3-Methyl-2-oxopentanoic acid + L-Glutamate (R02199, EC 2.6.1.42). Catalysed by branched-chain amino acid aminotransferase: AWM79_07805.
  Hydroxymethylbilane <=> Uroporphyrinogen III. Hydroxymethylbilane <=> Uroporphyrinogen III + H2O (R03165, EC 4.2.1.75). Catalysed by uroporphyrinogen-III synthase: AWM79_02270.
  Uroporphyrinogen III <=> Coproporphyrinogen III. Uroporphyrinogen III <=> Coproporphyrinogen III + 4 CO2 (R03197, EC 4.1.1.37). Catalysed by uroporphyrinogen decarboxylase: hemE (AWM79_17325).
  Glycine <=> L-Serine. 5,10-Methylenetetrahydrofolate + Glycine + H2O <=> Tetrahydrofolate + L-Serine (R00945, EC 2.1.2.1). Catalysed by glycine hydroxymethyltransferase: glyA (AWM79_00445), glyA (AWM79_22530).
  Glycine <=> Ammonia. Glycine + Tetrahydrofolate + NAD+ <=> 5,10-Methylenetetrahydrofolate + Ammonia + CO2 + NADH + H+ (R01221, EC 1.4.1.27). Catalysed by dihydrolipoyl dehydrogenase: AWM79_14615.
  Demethylmenaquinol <=> Menaquinol. Demethylmenaquinol + S-Adenosyl-L-methionine <=> Menaquinol + S-Adenosyl-L-homocysteine (R09736, EC 2.1.1.163). Catalysed by demethylmenaquinone methyltransferase / 2-methoxy-6-polyprenyl-1,4-benzoquinol methylase: ubiE (AWM79_17465).
  4-Hydroxybenzoate + all-trans-Polyprenyl diphosphate <=> 4-Hydroxy-3-polyprenylbenzoate. all-trans-Polyprenyl diphosphate + 4-Hydroxybenzoate <=> 4-Hydroxy-3-polyprenylbenzoate + Diphosphate (R05000, EC 2.5.1.39). Catalysed by 4-hydroxybenzoate polyprenyltransferase: ubiA (AWM79_14090).
  2-Methoxy-6-all-trans-polyprenyl-1,4-benzoquinol <=> 5-Methoxy-2-methyl-3-(all-trans-polyprenyl)benzene-1,4-diol. S-Adenosyl-L-methionine + 2-Methoxy-6-all-trans-polyprenyl-1,4-benzoquinol <=> S-Adenosyl-L-homocysteine + 5-Methoxy-2-methyl-3-(all-trans-polyprenyl)benzene-1,4-diol (R09737, EC 2.1.1.201). Catalysed by demethylmenaquinone methyltransferase / 2-methoxy-6-polyprenyl-1,4-benzoquinol methylase: ubiE.
  D-Fructose 6-phosphate <=> D-Mannose 6-phosphate. D-Mannose 6-phosphate <=> D-Fructose 6-phosphate (R00772, EC 5.3.1.8). Catalysed by mannose-1-phosphate guanylyltransferase / mannose-6-phosphate isomerase: AWM79_03545.
  D-Mannose 1-phosphate <=> GDP-mannose. GTP + D-Mannose 1-phosphate <=> Diphosphate + GDP-mannose (R00885, EC 2.7.7.13). Catalysed by mannose-1-phosphate guanylyltransferase / mannose-6-phosphate isomerase: AWM79_03545.
  2-C-Methyl-D-erythritol 4-phosphate <=> 4-(Cytidine 5'-diphospho)-2-C-methyl-D-erythritol. 2-C-Methyl-D-erythritol 4-phosphate + CTP <=> 4-(Cytidine 5'-diphospho)-2-C-methyl-D-erythritol + Diphosphate (R05633, EC 2.7.7.60). Catalysed by 2-C-methyl-D-erythritol 4-phosphate cytidylyltransferase: ispD (AWM79_04260).
  2-Phospho-4-(cytidine 5'-diphospho)-2-C-methyl-D-erythritol <=> 2-C-Methyl-D-erythritol 2,4-cyclodiphosphate. 2-Phospho-4-(cytidine 5'-diphospho)-2-C-methyl-D-erythritol <=> 2-C-Methyl-D-erythritol 2,4-cyclodiphosphate + CMP (R05637, EC 4.6.1.12). Catalysed by 2-C-methyl-D-erythritol 2,4-cyclodiphosphate synthase: ispF (AWM79_04295).
  Indoleglycerol phosphate <=> Indole. Indoleglycerol phosphate <=> Indole + D-Glyceraldehyde 3-phosphate (R02340, EC 4.2.1.20). Catalysed by tryptophan synthase alpha chain: trpA (AWM79_13325).
  L-Aspartate <=> 4-Phospho-L-aspartate. ATP + L-Aspartate <=> ADP + 4-Phospho-L-aspartate (R00480, EC 2.7.2.4). Catalysed by aspartate kinase: AWM79_09230.
  L-Aspartate 4-semialdehyde <=> (2S,4S)-4-Hydroxy-2,3,4,5-tetrahydrodipicolinate. L-Aspartate 4-semialdehyde + Pyruvate <=> (2S,4S)-4-Hydroxy-2,3,4,5-tetrahydrodipicolinate + H2O (R10147, EC 4.3.3.7). Catalysed by 4-hydroxy-tetrahydrodipicolinate synthase: AWM79_12510.
  5-O-(1-Carboxyvinyl)-3-phosphoshikimate <=> Chorismate. 5-O-(1-Carboxyvinyl)-3-phosphoshikimate <=> Chorismate + Orthophosphate (R01714, EC 4.2.3.5). Catalysed by chorismate synthase: AWM79_08080.
  Maltodextrin <=> 1-alpha-D-[(1->4)-alpha-D-Glucosyl](n-1)-alpha-D-glucopyranoside (R01824, EC 5.4.99.15). Catalysed by (1->4)-alpha-D-glucan 1-alpha-D-glucosylmutase: AWM79_04950.
  L-Glutamine <=> Carbamoyl phosphate. 2 ATP + L-Glutamine + HCO3- + H2O <=> 2 ADP + Orthophosphate + L-Glutamate + Carbamoyl phosphate (R00575, EC 6.3.5.5). Catalysed by carbamoyl-phosphate synthase large subunit: carB (AWM79_18485); carbamoyl-phosphate synthase small subunit: AWM79_18490.
  Indoleglycerol phosphate <=> L-Tryptophan. L-Serine + Indoleglycerol phosphate <=> L-Tryptophan + D-Glyceraldehyde 3-phosphate + H2O (R02722, EC 4.2.1.20). Catalysed by tryptophan synthase alpha chain: trpA.
  dTDP-4-oxo-6-deoxy-D-glucose <=> dTDP-4-dehydro-beta-L-rhamnose (R06514, EC 5.1.3.13). Catalysed by dTDP-4-dehydrorhamnose 3,5-epimerase: AWM79_15265.
  Phenylpyruvate <=> L-Phenylalanine. L-Phenylalanine + 2-Oxoglutarate <=> Phenylpyruvate + L-Glutamate (R00694, EC 2.6.1.1, 2.6.1.57, 2.6.1.9). Catalysed by aspartate aminotransferase: AWM79_15920; histidinol-phosphate aminotransferase: AWM79_03260; aromatic-amino-acid transaminase: AWM79_10300.
  Prephenate <=> L-Arogenate. Oxaloacetate + L-Arogenate <=> L-Aspartate + Prephenate (R01731, EC 2.6.1.57). Catalysed by aromatic-amino-acid transaminase: AWM79_10300.
  O-Acetyl-L-serine + Hydrogen sulfide <=> L-Cysteine. O-Acetyl-L-serine + Hydrogen sulfide <=> L-Cysteine + Acetate (R00897, EC 2.5.1.47). Catalysed by cysteine synthase: AWM79_08840.
  Presqualene diphosphate <=> 4,4'-Diapophytoene. Presqualene diphosphate <=> 4,4'-Diapophytoene + Diphosphate (R09793, EC 2.5.1.96). Catalysed by 4,4'-diapophytoene synthase: AWM79_06215.
  trans,trans-Farnesyl diphosphate <=> (1E,4S,5E,7R)-Germacra-1(10),5-dien-11-ol. trans,trans-Farnesyl diphosphate + H2O <=> (1E,4S,5E,7R)-Germacra-1(10),5-dien-11-ol + Diphosphate (R07647, EC 4.2.3.22). Catalysed by germacradienol/geosmin synthase: AWM79_11800.
  (1E,4S,5E,7R)-Germacra-1(10),5-dien-11-ol <=> Geosmin. (1E,4S,5E,7R)-Germacra-1(10),5-dien-11-ol + H2O <=> Geosmin + Acetone (R09487, EC 4.1.99.16). Catalysed by germacradienol/geosmin synthase: AWM79_11800.
  Acetate <=> Acetyl-CoA. ATP + Acetate + CoA <=> AMP + Diphosphate + Acetyl-CoA (R00235, EC 6.2.1.1). Catalysed by acetyl-CoA synthetase: AWM79_09130, AWM79_18345.
  Propanoyl-CoA + Acetyl-CoA <=> 2-Methylacetoacetyl-CoA. Propanoyl-CoA + Acetyl-CoA <=> CoA + 2-Methylacetoacetyl-CoA (R00927, EC 2.3.1.16). Catalysed by acetyl-CoA acyltransferase: fadA.
  4-Hydroxybenzoyl-CoA <=> 4-Hydroxybenzoate. 4-Hydroxybenzoyl-CoA + H2O <=> 4-Hydroxybenzoate + CoA (R01301, EC 3.1.2.23). Catalysed by 4-hydroxybenzoyl-CoA thioesterase: AWM79_12030.
  L-Aspartate <=> Oxaloacetate. L-Aspartate + 2-Oxoglutarate <=> Oxaloacetate + L-Glutamate (R00355, EC 2.6.1.1). Catalysed by aspartate aminotransferase: AWM79_15920.
  Pyruvate <=> Phosphoenolpyruvate. ATP + Pyruvate + H2O <=> AMP + Phosphoenolpyruvate + Orthophosphate (R00199, EC 2.7.9.2). Catalysed by pyruvate, water dikinase: AWM79_23180.
  Pyruvate <=> Phosphoenolpyruvate. ATP + Pyruvate <=> ADP + Phosphoenolpyruvate (R00200, EC 2.7.1.40). Catalysed by pyruvate kinase: AWM79_11875.
  Pyruvate <=> Acetyl-CoA. Pyruvate + CoA + NAD+ <=> Acetyl-CoA + CO2 + NADH + H+ (R00209, EC 1.2.1.104). Catalysed by pyruvate dehydrogenase E1 component: aceE (AWM79_19900); dihydrolipoyl dehydrogenase: AWM79_14615.
  L-Tyrosine <=> 3-(4-Hydroxyphenyl)pyruvate. L-Tyrosine + 2-Oxoglutarate <=> 3-(4-Hydroxyphenyl)pyruvate + L-Glutamate (R00734, EC 2.6.1.1, 2.6.1.57, 2.6.1.9). Catalysed by aspartate aminotransferase: AWM79_15920; histidinol-phosphate aminotransferase: AWM79_03260; aromatic-amino-acid transaminase: AWM79_10300.
  Dimethylallyl diphosphate <=> tRNA containing 6-isopentenyladenosine. Dimethylallyl diphosphate + tRNA adenine <=> Diphosphate + tRNA containing 6-isopentenyladenosine (R01122, EC 2.5.1.75). Catalysed by tRNA dimethylallyltransferase: miaA (AWM79_19630).
  (R)-2-Hydroxybutane-1,2,4-tricarboxylate <=> (Z)-But-1-ene-1,2,4-tricarboxylate. (R)-2-Hydroxybutane-1,2,4-tricarboxylate <=> (Z)-But-1-ene-1,2,4-tricarboxylate + H2O (R03444, EC 4.2.1.114). Catalysed by methanogen homoaconitase small subunit: AWM79_15910.
  2-Oxoglutarate <=> Succinyl-CoA. 2-Oxoglutarate + CoA + NAD+ <=> Succinyl-CoA + CO2 + NADH + H+ (R08549, EC 1.2.1.105). Catalysed by dihydrolipoyl dehydrogenase: AWM79_14615.
  L-Glutamate <=> 2-Oxoglutarate. 2 L-Glutamate + NADP+ <=> L-Glutamine + 2-Oxoglutarate + NADPH + H+ (R00114, EC 1.4.1.13). Catalysed by glutamate synthase (NADPH) large chain: gltB (AWM79_17335).
  Uroporphyrinogen I <=> Coproporphyrinogen I. Uroporphyrinogen I <=> Coproporphyrinogen I + 4 CO2 (R04972, EC 4.1.1.37). Catalysed by uroporphyrinogen decarboxylase: hemE.
  L-Cystathionine <=> L-Homocysteine. L-Cystathionine + H2O <=> L-Homocysteine + Ammonia + Pyruvate (R01286, EC 4.4.1.13). Catalysed by cysteine-S-conjugate beta-lyase: AWM79_05130.
  2-Oxo-5-methylthiopentanoic acid <=> Homomethionine. 2-Oxo-5-methylthiopentanoic acid + L-Amino acid <=> Homomethionine + 2-Oxo acid (R08622, EC 2.6.1.-). Catalysed by branched-chain amino acid aminotransferase: AWM79_07805.
  D-Glycerate <=> 2-Phospho-D-glycerate. D-Glycerate + ATP <=> 2-Phospho-D-glycerate + ADP (R08572, EC 2.7.1.165). Catalysed by glycerate 2-kinase: AWM79_05435.
  2-Phospho-D-glycerate <=> Phosphoenolpyruvate. 2-Phospho-D-glycerate <=> Phosphoenolpyruvate + H2O (R00658, EC 4.2.1.11). Catalysed by enolase 1/2/3: eno (AWM79_04250).
  Ammonia <=> L-Glutamine. L-Glutamine + H2O <=> L-Glutamate + Ammonia (R00256, EC 3.5.1.2, 6.3.5.5). Catalysed by glutaminase: AWM79_16470; carbamoyl-phosphate synthase large subunit: carB; carbamoyl-phosphate synthase small subunit: AWM79_18490.
  L-Proline <=> (S)-1-Pyrroline-5-carboxylate. L-Proline + Quinone <=> (S)-1-Pyrroline-5-carboxylate + Hydroquinone (R01253, EC 1.5.5.2). Catalysed by RHH-type transcriptional regulator, proline utilization regulon repressor / proline dehydrogenase / delta 1-pyrroline-5-carboxylate dehydrogenase: putA (AWM79_19945).
  ATP + Glycerol <=> ADP + sn-Glycerol 3-phosphate (R00847, EC 2.7.1.30). Catalysed by glycerol kinase: glpK (AWM79_10140).
  Phosphatidate <=> CDP-diacylglycerol. CDP-diacylglycerol + H2O <=> CMP + Phosphatidate (R01797, EC 3.6.1.26). Catalysed by CDP-diacylglycerol pyrophosphatase: AWM79_20540.
  CDP-diacylglycerol <=> Phosphatidylserine. CDP-diacylglycerol + L-Serine <=> CMP + Phosphatidylserine (R01800, EC 2.7.8.8). Catalysed by CDP-diacylglycerol---serine O-phosphatidyltransferase: pssA (AWM79_05465).
  1,2-Diacyl-sn-glycerol <=> Phosphatidate. ATP + 1,2-Diacyl-sn-glycerol <=> ADP + Phosphatidate (R02240, EC 2.7.1.107). Catalysed by diacylglycerol kinase (ATP): AWM79_11050.
  sn-Glycerol 3-phosphate <=> Glycerone phosphate. sn-Glycerol 3-phosphate + NAD+ <=> Glycerone phosphate + NADH + H+ (R00842, EC 1.1.1.94). Catalysed by glycerol-3-phosphate dehydrogenase (NAD(P)+): AWM79_17825.
  sn-Glycerol 3-phosphate <=> Glycerone phosphate. sn-Glycerol 3-phosphate + NADP+ <=> Glycerone phosphate + NADPH + H+ (R00844, EC 1.1.1.94). Catalysed by glycerol-3-phosphate dehydrogenase (NAD(P)+): AWM79_17825.
  sn-Glycerol 3-phosphate <=> Glycerone phosphate. sn-Glycerol 3-phosphate + FAD <=> Glycerone phosphate + FADH2 (R00848, EC 1.1.5.3). Catalysed by glycerol-3-phosphate dehydrogenase: glpD (AWM79_10130).
  2-Polyprenyl-6-methoxy-1,4-benzoquinone <=> 2-Polyprenyl-3-methyl-6-methoxy-1,4-benzoquinone. 2-Polyprenyl-6-methoxy-1,4-benzoquinone + S-Adenosyl-L-methionine <=> 2-Polyprenyl-3-methyl-6-methoxy-1,4-benzoquinone + S-Adenosyl-L-homocysteine (R08774). Catalysed by demethylmenaquinone methyltransferase / 2-methoxy-6-polyprenyl-1,4-benzoquinol methylase: ubiE.
  D-Glyceraldehyde 3-phosphate <=> 3-Phospho-D-glyceroyl phosphate. D-Glyceraldehyde 3-phosphate + Orthophosphate + NAD+ <=> 3-Phospho-D-glyceroyl phosphate + NADH + H+ (R01061, EC 1.2.1.12). Catalysed by glyceraldehyde 3-phosphate dehydrogenase (phosphorylating): gapA (AWM79_09490), AWM79_22290.
  D-Glyceraldehyde 3-phosphate + Sedoheptulose 7-phosphate <=> D-Erythrose 4-phosphate + D-Fructose 6-phosphate. Sedoheptulose 7-phosphate + D-Glyceraldehyde 3-phosphate <=> D-Erythrose 4-phosphate + D-Fructose 6-phosphate (R08575, EC 2.2.1.2). Catalysed by transaldolase: AWM79_05020.
  D-Fructose 6-phosphate <=> D-Fructose 1,6-bisphosphate. D-Fructose 1,6-bisphosphate + H2O <=> D-Fructose 6-phosphate + Orthophosphate (R00762, EC 3.1.3.11). Catalysed by fructose-1,6-bisphosphatase I: AWM79_15000.
  2-Oxoadipate <=> Glutaryl-CoA. 2-Oxoadipate + CoA + NAD+ <=> Glutaryl-CoA + CO2 + NADH + H+ (R01933, EC 1.2.1.-). Catalysed by dihydrolipoyl dehydrogenase: AWM79_14615.
  Indole <=> L-Tryptophan. L-Serine + Indole <=> L-Tryptophan + H2O (R00674, EC 4.2.1.20). Catalysed by tryptophan synthase alpha chain: trpA.
  L-Arginine <=> Agmatine. L-Arginine <=> Agmatine + CO2 (R00566, EC 4.1.1.19). Catalysed by arginine decarboxylase: AWM79_19200.
  alpha-D-Glucose 6-phosphate <=> beta-D-Glucose 6-phosphate (R02739, EC 5.1.3.15). Catalysed by glucose-6-phosphate 1-epimerase: AWM79_14020.
  D-Glucono-1,5-lactone 6-phosphate <=> 6-Phospho-D-gluconate. D-Glucono-1,5-lactone 6-phosphate + H2O <=> 6-Phospho-D-gluconate (R02035, EC 3.1.1.31). Catalysed by 6-phosphogluconolactonase: AWM79_09420; 6-phosphogluconolactonase: AWM79_20595.
  D-Glucono-1,5-lactone <=> D-Gluconic acid. D-Glucono-1,5-lactone + H2O <=> D-Gluconic acid (R01519, EC 3.1.1.17). Catalysed by gluconolactonase: AWM79_20735.
  L-Homoserine <=> O-Succinyl-L-homoserine. Succinyl-CoA + L-Homoserine <=> CoA + O-Succinyl-L-homoserine (R01777, EC 2.3.1.46). Catalysed by homoserine O-acetyltransferase/O-succinyltransferase: metX (AWM79_01655).
  Succinate <=> Succinyl-CoA. ATP + Succinate + CoA <=> ADP + Orthophosphate + Succinyl-CoA (R00405, EC 6.2.1.5). Catalysed by succinyl-CoA synthetase beta subunit: sucC (AWM79_17880).
  Succinate <=> Fumarate. Quinone + Succinate <=> Hydroquinone + Fumarate (R02164, EC 1.3.5.1). Catalysed by succinate dehydrogenase flavoprotein subunit: sdhA (AWM79_17905); succinate dehydrogenase iron-sulfur subunit: sdhB (AWM79_17900).
  IMP <=> 1-(5'-Phosphoribosyl)-5-formamido-4-imidazolecarboxamide. IMP + H2O <=> 1-(5'-Phosphoribosyl)-5-formamido-4-imidazolecarboxamide (R01127, EC 3.5.4.10). Catalysed by phosphoribosylaminoimidazolecarboxamide formyltransferase / IMP cyclohydrolase: purH (AWM79_19270).
  L-Asparagine <=> L-Aspartate. ATP + L-Aspartate + L-Glutamine + H2O <=> AMP + Diphosphate + L-Asparagine + L-Glutamate (R00578, EC 6.3.5.4). Catalysed by asparagine synthase (glutamine-hydrolysing): AWM79_07855.
  L-Leucine <=> 4-Methyl-2-oxopentanoate. L-Leucine + 2-Oxoglutarate <=> 4-Methyl-2-oxopentanoate + L-Glutamate (R01090, EC 2.6.1.42). Catalysed by branched-chain amino acid aminotransferase: AWM79_07805.
  Butanoyl-CoA <=> Crotonoyl-CoA. Butanoyl-CoA + FAD <=> FADH2 + Crotonoyl-CoA (R01175, EC 1.3.8.7). Catalysed by acyl-CoA dehydrogenase: AWM79_05035, AWM79_22200.
  (S)-3-Hydroxybutanoyl-CoA <=> Acetoacetyl-CoA. (S)-3-Hydroxybutanoyl-CoA + NAD+ <=> Acetoacetyl-CoA + NADH + H+ (R01975, EC 1.1.1.35). Catalysed by 3-hydroxyacyl-CoA dehydrogenase / enoyl-CoA hydratase / 3-hydroxybutyryl-CoA epimerase / enoyl-CoA isomerase: fadB (AWM79_22355).
  (S)-3-Hydroxybutanoyl-CoA <=> Crotonoyl-CoA. (S)-3-Hydroxybutanoyl-CoA <=> Crotonoyl-CoA + H2O (R03026, EC 4.2.1.17). Catalysed by 3-hydroxyacyl-CoA dehydrogenase / enoyl-CoA hydratase / 3-hydroxybutyryl-CoA epimerase / enoyl-CoA isomerase: fadB.
  (S)-2-Methylbutanoyl-CoA <=> 2-Methylbut-2-enoyl-CoA. (S)-2-Methylbutanoyl-CoA + Acceptor <=> 2-Methylbut-2-enoyl-CoA + Reduced acceptor (R03172, EC 1.3.8.7). Catalysed by acyl-CoA dehydrogenase: AWM79_05035, AWM79_22200.
  1-(5'-Phosphoribosyl)-5-amino-4-imidazolecarboxamide <=> 1-(5'-Phosphoribosyl)-5-formamido-4-imidazolecarboxamide. 10-Formyltetrahydrofolate + 1-(5'-Phosphoribosyl)-5-amino-4-imidazolecarboxamide <=> Tetrahydrofolate + 1-(5'-Phosphoribosyl)-5-formamido-4-imidazolecarboxamide (R04560, EC 2.1.2.3). Catalysed by phosphoribosylaminoimidazolecarboxamide formyltransferase / IMP cyclohydrolase: purH.
  (2S,3S)-3-Hydroxy-2-methylbutanoyl-CoA <=> 2-Methylacetoacetyl-CoA. (2S,3S)-3-Hydroxy-2-methylbutanoyl-CoA + NAD+ <=> 2-Methylacetoacetyl-CoA + NADH + H+ (R04203, EC 1.1.1.35). Catalysed by 3-hydroxyacyl-CoA dehydrogenase / enoyl-CoA hydratase / 3-hydroxybutyryl-CoA epimerase / enoyl-CoA isomerase: fadB.
  (2S,3S)-3-Hydroxy-2-methylbutanoyl-CoA <=> 2-Methylbut-2-enoyl-CoA. (2S,3S)-3-Hydroxy-2-methylbutanoyl-CoA <=> 2-Methylbut-2-enoyl-CoA + H2O (R04204, EC 4.2.1.17). Catalysed by 3-hydroxyacyl-CoA dehydrogenase / enoyl-CoA hydratase / 3-hydroxybutyryl-CoA epimerase / enoyl-CoA isomerase: fadB.
  Homoisocitrate <=> (Z)-But-1-ene-1,2,4-tricarboxylate. Homoisocitrate <=> (Z)-But-1-ene-1,2,4-tricarboxylate + H2O (R04371, EC 4.2.1.114). Catalysed by methanogen homoaconitase small subunit: AWM79_15910.
  2-Octaprenyl-6-methoxy-1,4-benzoquinone <=> 2-Octaprenyl-3-methyl-6-methoxy-1,4-benzoquinone. 2-Octaprenyl-6-methoxy-1,4-benzoquinone + S-Adenosyl-L-methionine <=> 2-Octaprenyl-3-methyl-6-methoxy-1,4-benzoquinone + S-Adenosyl-L-homocysteine (R04990). Catalysed by demethylmenaquinone methyltransferase / 2-methoxy-6-polyprenyl-1,4-benzoquinol methylase: ubiE.
  Tabtoxinine-beta-lactam <=> N1-Acetyl-tabtoxinine-beta-lactam. Acetyl-CoA + Tabtoxinine-beta-lactam <=> CoA + N1-Acetyl-tabtoxinine-beta-lactam (R10893, EC 2.3.1.-). Catalysed by acetyltransferase: AWM79_19370.
  (S)-3-Methyl-2-oxopentanoic acid + Enzyme N6-(lipoyl)lysine <=> [Dihydrolipoyllysine-residue (2-methylpropanoyl)transferase] S-(2-methylbutanoyl)dihydrolipoyllysine + CO2 (R04225, EC 1.2.4.4). Catalysed by 2-oxoisovalerate dehydrogenase E1 component subunit alpha: AWM79_14630.
  Enzyme N6-(dihydrolipoyl)lysine + NAD+ <=> Enzyme N6-(lipoyl)lysine + NADH + H+ (R07618, EC 1.8.1.4). Catalysed by dihydrolipoyl dehydrogenase: AWM79_14615.

Modules complete in this genome
  Valine/isoleucine biosynthesis, pyruvate => valine / 2-oxobutanoate => isoleucine (M00019)
  Cysteine biosynthesis, serine => cysteine (M00021)
  Shikimate pathway, phosphoenolpyruvate + erythrose-4P => chorismate (M00022)
  Tryptophan biosynthesis, chorismate => tryptophan (M00023)
  Phenylalanine biosynthesis, chorismate => phenylpyruvate => phenylalanine (M00024)
  Histidine biosynthesis, PRPP => histidine (M00026)
  Ubiquinone biosynthesis, prokaryotes, chorismate (+ polyprenyl-PP) => ubiquinol (M00117)
  Heme biosynthesis, plants and bacteria, glutamate => heme (M00121)
  C5 isoprenoid biosynthesis, non-mevalonate pathway (M00096)
  dTDP-L-Rha biosynthesis, Glc-1P => dTDP-L-Rha (M00793)
